1852391.0 (lanl/friendlyNets): Peptidoglycan biosynthesis
Organism: Clostridiales bacterium Marseille-P2986
4 reactions and 2 genes.
The model file names no subsystems; reactions are grouped by the subsystem or pathway that their identifiers have in BiGG, VMH, KEGG or MetaCyc, so a group may be only a fragment of its pathway.

1. Undecaprenyl-diphospho-N-acetylmuramoyl-(N-acetylglucosamine)-L-alanyl-gamma-D-glutamyl-L-lysyl-D-alanyl-D-alanine:ammonia ligase (ADP-forming), EC 6.3.5.-
   Undecaprenyl-diphospho-N-acetylmuramoyl-(N-acetylglucosamine)-L-alanyl-gamma-D-glutamyl-L-lysyl-D-alanyl-D-alanine + ATP + NH3 -> Undecaprenyl-diphospho-N-acetylmuramoyl-(N-acetylglucosamine)-L-alanyl-D-isoglutaminyl-L-lysyl-D-alanyl-D-alanine + ADP + Phosphate + H+  (cytosol)
   Genes: MCX7951268.1

2. Undecaprenyl-diphosphate phosphohydrolase, EC 3.6.1.27
   Bactoprenyl diphosphate + H2O -> Phosphate + 2 H+ + Undecaprenylphosphate  (cytosol)
   Genes: MCX7950944.1

3. UDP-N-acetylmuramoyl-L-alanyl-gamma-D-glutamyl-meso-2,6-diaminopimeloyl-D-alanyl-D-alanine:undecaprenyl-phosphate phospho-N-acetylmuramoyl-pentapeptide-transferase, EC 2.7.8.13
   UDP-N-acetylmuramoyl-L-alanyl-D-glutamyl-6-carboxy-L-lysyl-D-alanyl- D-alanine + Undecaprenylphosphate -> UMP + Undecaprenyl-diphospho-N-acetylmuramoyl-L-alanyl-D-glutamyl-meso-2-6-diaminopimeloyl-D-alanyl-D-alanine  (cytosol)

4. UDP-N-acetyl-D-glucosamine:undecaprenyl-diphospho-N-acetylmuramoyl-L-alanyl-gamma-D-glutamyl-meso-2,6-diaminopimeloyl-D-alanyl-D-alanine 4-beta-N-acetylglucosaminlytransferase, EC 2.4.1.227
   Undecaprenyl-diphospho-N-acetylmuramoyl-L-alanyl-D-glutamyl-meso-2-6-diaminopimeloyl-D-alanyl-D-alanine + UDP-N-acetylglucosamine -> UDP + Undecaprenyl-diphospho-N-acetylmuramoyl--N-acetylglucosamine-L-ala-D-glu-meso-2-6-diaminopimeloyl-D-ala-D-ala  (cytosol)

Genes: MCX7951268.1, MCX7950944.1